Nicotinate and nicotinamide metabolism in Gardnerella vaginalis
Subsystem of 2702.514 (emmamglass/bacterialvaginosis_interactions), a genome-scale metabolic model of Gardnerella vaginalis. It holds 12 reactions and 13 genes.
The model file names no subsystems; reactions are grouped by the subsystem or pathway that their identifiers have in BiGG, VMH, KEGG or MetaCyc, so a group may be only a fragment of its pathway.
Identifiers like gvg:HMPREF0421_20594 are KEGG genes, often of other species, which seem to stand in for this genome's matching genes.

1. Rxnbwi-19.X (rxn38696_c), EC 2.7.1.23
   ATP + NAD <-> NADP + ADP + H+  (cytosol)
   Genes: gvg:HMPREF0421_20594

2. NAD diphosphatase (rxn38181_c), EC 3.6.1.22, 3.6.1.9
   H2O + NAD -> AMP + 2 H+ + Nicotinamide ribonucleotide  (cytosol)
   Genes: poc:NCTC13071_01717

3. Nicotinamide ribonucleotide phosphohydrolase (rxn30860_c), EC 3.1.3.5
   Nicotinamide ribonucleotide + H2O <-> N-Ribosylnicotinamide + Phosphate  (cytosol)
   Genes: bih:BIP78_1623

4. N-ribosylnicotinamide ribohydrolase (rxn15165_c), EC 3.2.2.-, 3.2.2.1
   H2O + N-Ribosylnicotinamide -> beta-D-Ribofuranose + H+ + Nicotinamide  (cytosol)
   Genes: gvg:HMPREF0421_21146 or tta:Theth_1215 or gvh:HMPREF9231_1032

5. Nicotinamidase (rxn38280_c), EC 3.5.1.19, 3.5.1.4
   Nicotinamide + H2O <-> Niacin + NH3  (cytosol)
   Genes: tep:TepRe1_1603

6. Nicotinate Phosphoribosyltransferase (rxn31946_c), EC 2.4.2.11
   PPi + Nicotinate ribonucleotide <-> PRPP + Niacin  (cytosol)
   Genes: aaxa:NCTC10138_01451 or gvh:HMPREF9231_0401

7. Nicotinamide-D-ribonucleotide amidohydrolase (rxn01669_c), EC 3.5.1.42
   H2O + Nicotinamide ribonucleotide <-> NH3 + Nicotinate ribonucleotide  (cytosol)
   Genes: gvg:HMPREF0421_20869

8. Nicotinate D-ribonucleotide phosphohydrolase (rxn02400_c), EC 3.1.3.5
   Nicotinate ribonucleotide + H2O -> Nicotinate D-ribonucleoside + Phosphate  (cytosol)
   Genes: bih:BIP78_1623

9. Atp:Nicotinamide-Nucleotide Adenylyltransferase, Nucleus (rxn35310_c), EC 2.7.7.1, 2.7.7.18
   ATP + Nicotinate ribonucleotide -> PPi + Deamido-NAD  (cytosol)
   Genes: mul:MUL_3692 or gvh:HMPREF9231_0707

10. Nad(+) Synthase (Glutamine-Hydrolysing) (rxn33083_c), EC 6.3.5.1
   Deamido-NAD + H2O + ATP + L-Glutamine -> NAD + PPi + AMP + L-Glutamate + 2 H+  (cytosol)
   Genes: gvg:HMPREF0421_20632

11. Deamino-NAD+ nucleotidohydrolase (rxn02154_c), EC 3.6.1.22, 3.6.1.9
   H2O + Deamido-NAD <-> AMP + 2 H+ + Nicotinate ribonucleotide  (cytosol)
   Genes: poc:NCTC13071_01717

12. Atp:Nicotinamide-Nucleotide Adenylyltransferase, Nucleus (rxn35311_c), EC 2.7.7.1, 2.7.7.18
   ATP + Nicotinamide ribonucleotide <-> NAD + PPi  (cytosol)
   Genes: mul:MUL_3692 or gvh:HMPREF9231_0707